Cardiolipin Biosynthesis CL(16:0/18:0/18:0/18:1(9Z)) (SMP0098394, PW099417)

Organism: Drosophila melanogaster
Category: Metabolite Pathway / Metabolic

Summary
Cardiolipin (CL) is an important component of the inner mitochondrial membrane where it constitutes about 20% of the total lipid composition. It is essential for the optimal function of numerous enzymes that are involved in mitochondrial energy metabolism (Wikipedia). Cardiolipin biosynthesis occurs mainly in the mitochondria, but there also exists an alternative synthesis route for CDP-diacylglycerol that takes place in the endoplasmic reticulum. This second route may supplement this pathway. All membrane-localized enzymes are coloured dark green in the image. First, dihydroxyacetone phosphate (or glycerone phosphate) from glycolysis is used by the cytosolic enzyme glycerol-3-phosphate dehydrogenase [NAD(+)] to synthesize sn-glycerol 3-phosphate. Second, the mitochondrial outer membrane enzyme glycerol-3-phosphate acyltransferase esterifies an acyl-group to the sn-1 position of sn-glycerol 3-phosphate to form 1-acyl-sn-glycerol 3-phosphate (lysophosphatidic acid or LPA). Third, the enzyme 1-acyl-sn-glycerol-3-phosphate acyltransferase converts LPA into phosphatidic acid (PA or 1,2-diacyl-sn-glycerol 3-phosphate) by esterifying an acyl-group to the sn-2 position of the glycerol backbone. PA is then transferred to the inner mitochondrial membrane to continue cardiolipin synthesis. Fourth, magnesium-dependent phosphatidate cytidylyltransferase catalyzes the conversion of PA into CDP-diacylglycerol. Fifth, CDP-diacylglycerol--glycerol-3-phosphate 3-phosphatidyltransferase synthesizes phosphatidylglycerophosphate (PGP). Sixth, phosphatidylglycerophosphatase and protein-tyrosine phosphatase dephosphorylates PGP to form phosphatidylglycerol (PG). Last, cardiolipin synthase catalyzes the synthesis of cardiolipin by transferring a phosphatidyl group from a second CDP-diacylglycerol to PG. It requires a divalent metal cation cofactor.

Reactions
1. NADH + Dihydroxyacetone phosphate + Hydrogen Ion => NAD + Glycerol 3-phosphate; catalyst: Glycerol-3-phosphate dehydrogenase [NAD(+)], cytoplasmic (Gpdh)
2. Palmityl-CoA + Glycerol 3-phosphate => Coenzyme A + LPA(16:0/0:0); catalyst: BcDNA.GH07066 (mino)
3. Stearoyl-CoA + LPA(16:0/0:0) => Coenzyme A + PA(16:0/18:0); catalyst: 1-acyl-sn-glycerol-3-phosphate acyltransferase (Agpat1)
4. Transport: PA(16:0/18:0) [Mitochondrial Outer Membrane] => PA(16:0/18:0) [Mitochondrial Inner Membrane]
5. Cytidine triphosphate + PA(16:0/18:0) => CDP-DG(16:0/18:0) + Pyrophosphate; catalyst: Phosphatidate cytidylyltransferase (CdsA-RA); EC 2.7.7.41
6. CDP-DG(16:0/18:0) + Glycerol 3-phosphate => Cytidine monophosphate + PGP(16:0/18:0); catalyst: CDP-diacylglycerol--glycerol-3-phosphate 3-phosphatidyltransferase (PL D); EC 2.7.8.5
7. Water + PGP(16:0/18:0) => PG(16:0/18:0) + Phosphate; catalyst: Phosphatidylglycerophosphatase and protein-tyrosine phosphatase 1 (PTPMT1)
8. CDP-DG(18:0/18:1(9Z)) + PG(16:0/18:0) => Cytidine monophosphate + CL(16:0/18:0/18:0/18:1(9Z)); catalyst: Probable cardiolipin synthase (CMP-forming) (CLS)

Linked pathways
Glycolysis via Dihydroxyacetone phosphate

Proteins
Phosphatidate cytidylyltransferase (CdsA-RA, B6IDT4); BcDNA.GH07066 (mino, Q9Y137); 1-acyl-sn-glycerol-3-phosphate acyltransferase (Agpat1, Q9VYJ4); Glycerol-3-phosphate dehydrogenase [NAD(+)], cytoplasmic (Gpdh, Q9VML0); CDP-diacylglycerol--glycerol-3-phosphate 3-phosphatidyltransferase (PL D, Q9VE36); Phosphatidylglycerophosphatase and protein-tyrosine phosphatase 1 (PTPMT1, Q9VCI6); Probable cardiolipin synthase (CMP-forming) (CLS, Q9VBN4)

Metabolites
CDP-DG(16:0/18:0); CDP-DG(18:0/18:1(9Z)); CL(16:0/18:0/18:0/18:1(9Z)); Coenzyme A; Cytidine monophosphate; Cytidine triphosphate; Dihydroxyacetone phosphate; Glycerol 3-phosphate; Hydrogen Ion; LPA(16:0/0:0); NAD; NADH; PA(16:0/18:0); PG(16:0/18:0); PGP(16:0/18:0); Palmityl-CoA; Phosphate; Pyrophosphate; Stearoyl-CoA; Water

References
PMID 21676256, PMID 22409430, PMID 21985965, PMID 10731132, PMID 12537568, PMID 12537572